Model Exported from COBRA Toolbox (emilpaulitz/PCM): MetaCyc:assimilatory sulfate reduction II
Organism: an organism or community that the file does not name
3 reactions and 7 genes.

1. APS reductase, EC 1.8.4.9
   2 Glutathione + Adenosine 5-phosphosulfate => Adenosine 5-monophosphate + 2 H+, proton + Sulfite + Glutathione disulfide  (chloroplast)
   Genes: ATTanz_1_1G54450 or ATTanz_1_4G14750 or ATTanz_1_4G29120

2. ATP sulfurylase, EC 2.7.7.4
   Adenosine 5-triphosphate + Sulfate + H+, proton => Diphosphate, Pyrophosphate + Adenosine 5-phosphosulfate  (chloroplast)
   Genes: ATTanz_1_3G32100 or ATTanz_1_4G21840 or ATTanz_1_5G43890

3. SO3 reductase, EC 1.8.7.1
   7 H+, proton + Sulfite + 6 Reduced ferredoxin => 3 H2O, water + 6 Oxidized ferredoxin + Hydrosulfide  (chloroplast)
   Genes: ATTanz_1_5G13420

Genes: ATTanz_1_1G54450, ATTanz_1_4G14750, ATTanz_1_4G29120, ATTanz_1_3G32100, ATTanz_1_4G21840, ATTanz_1_5G43890, ATTanz_1_5G13420